Pathway: Sulfur cycle - Enterobacter sp. R4-368
KEGG pathway enr01320
Organism: Enterobacter sp. R4-368 (Prokaryotes > Bacteria > Enterobacteria > Enterobacter)
Genes are placed on KEGG's reference pathway by orthology. The organism may not use every step.
Class: Pathway map

Assimilatory sulfate reduction, sulfate => H2S (module M00176, complete in this genome)
Step 1: Sulfate => Adenylyl sulfate. ATP + Sulfate <=> Diphosphate + Adenylyl sulfate (R00529, EC 2.7.7.4). Catalysed by sulfate adenylyltransferase subunit 1: cysN (H650_10220); sulfate adenylyltransferase subunit 2: H650_10225.
Step 2: Adenylyl sulfate => 3'-Phosphoadenylyl sulfate. ATP + Adenylyl sulfate <=> ADP + 3'-Phosphoadenylyl sulfate (R00509, EC 2.7.1.25). Catalysed by adenylylsulfate kinase: H650_00280, H650_10215.
Step 3: 3'-Phosphoadenylyl sulfate => Sulfite. Thioredoxin + 3'-Phosphoadenylyl sulfate <=> Thioredoxin disulfide + Sulfite + Adenosine 3',5'-bisphosphate (R02021, EC 1.8.4.8). Catalysed by phosphoadenosine phosphosulfate reductase: H650_20050.
Step 4: Sulfite => Hydrogen sulfide. Hydrogen sulfide + 3 NADP+ + 3 H2O <=> Sulfite + 3 NADPH + 3 H+ (R00858, EC 1.8.1.2). Catalysed by sulfite reductase (NADPH) flavoprotein alpha-component: H650_09945, cysJ (H650_20040); sulfite reductase (NADPH) hemoprotein beta-component: H650_20045.

Further reactions
  Hydrogen sulfide => L-Cysteine. O-Acetyl-L-serine + Hydrogen sulfide <=> L-Cysteine + Acetate (R00897, EC 2.5.1.47). Catalysed by cysteine synthase: H650_07995.

Modules complete in this genome
  Cysteine biosynthesis, serine => cysteine (M00021)
  Assimilatory sulfate reduction, sulfate => H2S (M00176)
